Vitamin C metabolism in Mus musculus
Subsystem of Mus musculus (SchroederLabWSU/ecMMU1868-TPS), a genome-scale metabolic model of Mus musculus. It holds 21 reactions and 11 genes.

- L-Ascorbate + 3 Proton + 2 Superoxide + 0.910841 prot_standard => Dehydroascorbide + 2 Hydrogen Peroxide in the cytoplasm. Ascorbic Acid Oxidase, no gene assigned.
- Dehydroascorbide + Water + 0.910841 prot_standard => (4R,5S)-4,5,6-Trihydroxy-2,3-Dioxohexanoate + Proton in the cytoplasm. L-Dehydroascorbate lactonohydrolase (EC 3.1.1.17), no gene assigned.
- (4R,5S)-4,5,6-Trihydroxy-2,3-Dioxohexanoate + Hydrogen Peroxide + 0.910841 prot_standard => 2 Proton + Oxalate + L-Threonate in the cytoplasm. 2,3-dioxo-L-gulonate:hydrogen peroxide oxireductase, no gene assigned.
- Dehydroascorbide + Nicotinamide Adenine Dinucleotide Phosphate - Reduced + 3.73996 prot_A0A1Y7VM65 => L-Ascorbate + Nicotinamide Adenine Dinucleotide Phosphate in the cytoplasm. Dehydroascorbate Reductase, encoded by Glrx.
- Dehydroascorbide + Nicotinamide Adenine Dinucleotide Phosphate - Reduced + 0.0531153 prot_A0A0A0MQ94 => L-Ascorbate + Nicotinamide Adenine Dinucleotide Phosphate in the cytoplasm. Dehydroascorbate Reductase, encoded by Glrx2.
- Dehydroascorbide + 2 Reduced Glutathione + 0.910841 prot_standard => L-Ascorbate + Glutathione Disulfide (Oxidized Glutathione) + Proton in the cytoplasm. Dehydroascorbate oxidoreductase, no gene assigned.
- D-Glucurono-6,3-Lactone + 2 Water + Nicotinamide Adenine Dinucleotide + 0.2203 prot_A7VL18 => D-Glucarate + 3 Proton + Nicotinamide Adenine Dinucleotide - Reduced in the cytoplasm. D-Glucuronolactone:NAD+ oxidoreductase (EC 1.2.1.3), encoded by Aldh9a1.
- D-Glucurono-6,3-Lactone + 2 Water + Nicotinamide Adenine Dinucleotide + 3.24983 prot_Q3UIA4 => D-Glucarate + 3 Proton + Nicotinamide Adenine Dinucleotide - Reduced in the cytoplasm. D-Glucuronolactone:NAD+ oxidoreductase (EC 1.2.1.3), encoded by Aldh1a3.
- D-Glucurono-6,3-Lactone + 2 Water + Nicotinamide Adenine Dinucleotide + 5.12172 prot_B1ATI0 => D-Glucarate + 3 Proton + Nicotinamide Adenine Dinucleotide - Reduced in the cytoplasm. D-Glucuronolactone:NAD+ oxidoreductase (EC 1.2.1.3), encoded by Aldh3a2.
- D-Glucurono-6,3-Lactone + 2 Water + Nicotinamide Adenine Dinucleotide + 3.27697 prot_Q62148 => D-Glucarate + 3 Proton + Nicotinamide Adenine Dinucleotide - Reduced in the cytoplasm. D-Glucuronolactone:NAD+ oxidoreductase (EC 1.2.1.3), encoded by Aldh1a2.
- D-Glucurono-6,3-Lactone + 2 Water + Nicotinamide Adenine Dinucleotide + 0.456789 prot_B7ZN13 => D-Glucarate + 3 Proton + Nicotinamide Adenine Dinucleotide - Reduced in the cytoplasm. D-Glucuronolactone:NAD+ oxidoreductase (EC 1.2.1.3), encoded by Aldh3a1.
- D-Glucurono-6,3-Lactone + 2 Water + Nicotinamide Adenine Dinucleotide + 3.15208 prot_P24549 => D-Glucarate + 3 Proton + Nicotinamide Adenine Dinucleotide - Reduced in the cytoplasm. D-Glucuronolactone:NAD+ oxidoreductase (EC 1.2.1.3), encoded by Aldh1a1.
- D-Glucurono-6,3-Lactone + 2 Water + Nicotinamide Adenine Dinucleotide + 0.823935 prot_Q3TX25 => D-Glucarate + 3 Proton + Nicotinamide Adenine Dinucleotide - Reduced in the cytoplasm. D-Glucuronolactone:NAD+ oxidoreductase (EC 1.2.1.3), encoded by Aldh3b1.
- D-Glucurono-6,3-Lactone + 2 Water + Nicotinamide Adenine Dinucleotide + 0.14776 prot_A0A087WS45 => D-Glucarate + 3 Proton + Nicotinamide Adenine Dinucleotide - Reduced in the cytoplasm. D-Glucuronolactone:NAD+ oxidoreductase (EC 1.2.1.3), encoded by Aldh3b3.
- D-Glucurono-6,3-Lactone + 2 Water + Nicotinamide Adenine Dinucleotide + 0.218037 prot_E9Q3E1 => D-Glucarate + 3 Proton + Nicotinamide Adenine Dinucleotide - Reduced in the cytoplasm. D-Glucuronolactone:NAD+ oxidoreductase (EC 1.2.1.3), encoded by Aldh3b2.
- L-Gulonate [endoplasmic_reticulum] + Proton [endoplasmic_reticulum] + 0.910841 prot_standard [cytoplasm] => L-Gulono-1,4-Lactone [endoplasmic_reticulum] + Water [endoplasmic_reticulum]. Gluconolactonase, endoplasmic reticulum (EC 3.1.1.17, 3.1.1.25), no gene assigned.
- L-Gulono-1,4-Lactone [endoplasmic_reticulum] + Water [endoplasmic_reticulum] + 0.910841 prot_standard [cytoplasm] => L-Gulonate [endoplasmic_reticulum] + Proton [endoplasmic_reticulum]. Gluconolactonase, endoplasmic reticulum (reversible) (EC 3.1.1.17, 3.1.1.25), no gene assigned.
- L-Gulono-1,4-Lactone + Nicotinamide Adenine Dinucleotide Phosphate + 0.910841 prot_standard => D-Glucurono-6,3-Lactone + Proton + Nicotinamide Adenine Dinucleotide Phosphate - Reduced in the cytoplasm. Glucuronolactone reductase (EC 1.1.1.20), no gene assigned.
- D-Glucurono-6,3-Lactone + Proton + Nicotinamide Adenine Dinucleotide Phosphate - Reduced + 0.910841 prot_standard => L-Gulono-1,4-Lactone + Nicotinamide Adenine Dinucleotide Phosphate in the cytoplasm. Glucuronolactone reductase (reversible) (EC 1.1.1.20), no gene assigned.
- D-Glucuronate [endoplasmic_reticulum] + Proton [endoplasmic_reticulum] + 0.910841 prot_standard [cytoplasm] => D-Glucurono-6,3-Lactone [endoplasmic_reticulum] + Water [endoplasmic_reticulum]. Uronolactonase, endoplasmic reticulum (EC 3.1.1.19), no gene assigned.
- D-Glucurono-6,3-Lactone [endoplasmic_reticulum] + Water [endoplasmic_reticulum] + 0.910841 prot_standard [cytoplasm] => D-Glucuronate [endoplasmic_reticulum] + Proton [endoplasmic_reticulum]. Uronolactonase, endoplasmic reticulum (reversible) (EC 3.1.1.19), no gene assigned.

Genes: Glrx, Glrx2, Aldh9a1, Aldh1a3, Aldh3a2, Aldh1a2, Aldh3a1, Aldh1a1, Aldh3b1, Aldh3b3, Aldh3b2